quercetin_model (AndrasHartmann/OptPipe): heterologous
Organism: an organism or community that the file does not name
14 reactions and 6 genes.

- ATP C10H12N5O13P3 + Coenzyme A + 4_coumarate ⇌ AMP C10H12N5O7P + Diphosphate + 4 coumaryl coa in the cytoplasm. 4-coumarate coA ligase, encoded by 4CL.
- 3 H+ + 3 Malonyl CoA C24H33N7O19P3S + 4 coumaryl coa ⇌ 3 CO2 + 4 Coenzyme A + naringenin_chalcone in the cytoplasm. naringenin_chalcone synthase, encoded by CHS.
- naringenin_chalcone ⇌ naringenin in the cytoplasm. chalcone isomerase, encoded by CHI.
- 2-Oxoglutarate + O2 + naringenin ⇌ CO2 + suc + dihydrokaempferol in the cytoplasm. flavonone 3-hydroxylase, encoded by F3H.
- 2-Oxoglutarate + O2 + dihydrokaempferol ⇌ CO2 + suc + kaempferol in the cytoplasm. Flavonol synthase, encoded by FLS.
- Nicotinamide adenine dinucleotide phosphate - reduced + O2 + kaempferol ⇌ H2O + Nicotinamide adenine dinucleotide phosphate + quercetin in the cytoplasm. Flavonoid 3'monooxygenase, encoded by FMO.
- quercetin [cytoplasm] ⇌ quercetin [extracellular]. export quercetin, no gene assigned.
Boundary reactions, cytoplasm, both ways: 4_coumarate.
Boundary reactions, cytoplasm, leaves the system: 4 coumaryl coa; naringenin_chalcone; naringenin; dihydrokaempferol; kaempferol.
Boundary reactions, extracellular, leaves the system: quercetin.

Genes: 4CL, CHS, CHI, F3H, FLS, FMO